One subsystem of Pseudomonas_aeruginosa_W45909_SEED_model (liaochen1988/Source_code_for_Pseudomonas_Metabolomics_Paper), a genome-scale metabolic model of Pseudomonas aeruginosa: 14 reactions and 19 genes.
The model file names no subsystems; reactions are grouped by the subsystem or pathway that their identifiers have in BiGG, VMH, KEGG or MetaCyc, so a group may be only a fragment of its pathway.

reaction | equation | compartment | EC | gene rule | PMID
ATP:D-ribose 5-phosphotransferase | ATP + D-Ribose <-> ADP + H+ + ribose-5-phosphate | cytosol_0 | 2.7.1.15 | fig|287.6636.peg.3388 | -
ATP D ribose 5 phosphate diphosphotransferase | ATP + ribose-5-phosphate <-> AMP + H+ + PRPP | cytosol_0 | 2.7.6.1 | fig|287.6636.peg.5443 | -
Sedoheptulose 7 phosphate D glyceraldehyde 3 phosphate glycolaldehyde transferase | Glyceraldehyde3-phosphate + Sedoheptulose7-phosphate <-> ribose-5-phosphate + D-Xylulose5-phosphate | cytosol_0 | 2.2.1.1 | fig|287.6636.peg.582 | -
D-Ribulose-5-phosphate 3-epimerase | D-Ribulose5-phosphate <-> D-Xylulose5-phosphate | cytosol_0 | 5.1.3.1 | fig|287.6636.peg.646 or fig|287.6636.peg.6018 | -
D Xylulose 5 phosphate D glyceraldehyde 3 phosphate lyase adding phosphate acetyl phosphate forming | Phosphate + D-Xylulose5-phosphate -> H2O + Glyceraldehyde3-phosphate + Acetylphosphate | cytosol_0 | 4.1.2.22, 4.1.2.9 | fig|287.6636.peg.2587 or fig|287.6636.peg.1485 | -
2 dehydro 3 deoxy D gluconate 6 phosphate D glyceraldehyde 3 phosphate lyase | 2-Keto-3-deoxy-6-phosphogluconate <-> Pyruvate + Glyceraldehyde3-phosphate | cytosol_0 | 4.1.2.-, 4.1.2.14 | (fig|287.6636.peg.1917 or fig|287.6636.peg.1962) and (fig|287.6636.peg.1962 or fig|287.6636.peg.1917) | -
sedoheptulose 7 phosphate D glyceraldehyde 3 phosphate glyceronetransferase | Glyceraldehyde3-phosphate + Sedoheptulose7-phosphate <-> D-fructose-6-phosphate + D-Erythrose4-phosphate | cytosol_0 | 2.2.1.2 | fig|287.6636.peg.2322 | -
ATP R glycerate 2 phosphotransferase | ATP + Glycerate <-> ADP + H+ + 2-Phospho-D-glycerate | cytosol_0 | 2.7.1.-, 2.7.1.165, 2.7.1.31 | fig|287.6636.peg.6387 | -
Deoxyribokinase | ADP + H+ + deoxyribose-5-phosphate <-> ATP + Thyminose | cytosol_0 | 2.7.1.15 | fig|287.6636.peg.3388 | -
D-Gluconate:(acceptor) 2-oxidoreductase | FAD + H+ + GLCN <-> 2-Dehydro-D-gluconate + FADH2 | cytosol_0 | 1.1.99.3 | fig|287.6636.peg.3019 or fig|287.6636.peg.3020 or fig|287.6636.peg.3018 | -
ATP:D-Gluconate 6-phosphotransferase | ATP + GLCN <-> ADP + H+ + 6-Phospho-D-gluconate | cytosol_0 | 2.7.1.12 | fig|287.6636.peg.2961 or fig|287.6636.peg.2961 | -
6 Phospho D gluconate hydro lyase2 dehydro 3 deoxy 6 phospho D gluconate forming | 6-Phospho-D-gluconate -> H2O + 2-Keto-3-deoxy-6-phosphogluconate | cytosol_0 | 4.2.1.12 | fig|287.6636.peg.1904 | -
beta-D-Glucose-6-phosphate:NADP+ 1-oxoreductase | NADP + beta-D-Glucose 6-phosphate <-> NADPH + H+ + 6-phospho-D-glucono-1-5-lactone | cytosol_0 | 1.1.1.49 | fig|287.6636.peg.1915 or fig|287.6636.peg.6307 | -
6-Phospho-D-glucono-1,5-lactone lactonohydrolase | H2O + 6-phospho-D-glucono-1-5-lactone -> H+ + 6-Phospho-D-gluconate | cytosol_0 | 3.1.1.31 | fig|287.6636.peg.1916 | -

Subsystem: Pentose phosphate pathway